One subsystem of Bifidobacterium longum infantis ATCC 15697 (cgj-tang/MAMBO_MCMC_run), a genome-scale metabolic model of Bifidobacterium longum subsp. infantis: 13 reactions and 3 genes.
The model file names no subsystems; reactions are grouped by the subsystem or pathway that their identifiers have in BiGG, VMH, KEGG or MetaCyc, so a group may be only a fragment of its pathway.

1. Peptidoglycan subunit synthesis
   Peptidoglycan polymer (n-1 subunits) + proton + Undecaprenyl-diphospho-N-acetylmuramoyl-(N-acetylglucosamine)-L-ala-D-glu-meso-2,6-diaminopimeloyl-D-ala-D-ala → Peptidoglycan polymer (n subunits) + carbon dioxide + Undecaprenyl diphosphate  (cytosol)
   Genes: 0000000.0.peg.171

2. myristoyl-lipoteichoic acid synthesis (n=24), linked, N-acetylglucosamine substituted, EC 2.7.8.-
   Myristoyllipoteichoic acid (n=24), linked, unsubstituted + 24 UDP-N-acetyl-alpha-D-glucosamine(2-) ⇌ 24 proton + Myristoyllipoteichoic acid (n=24), linked, N-acetyl-D-glucosamine + 24 UDP  (cytosol)
   Genes: 0000000.0.peg.568

3. palmitoyl-lipoteichoic acid synthesis (n=24), linked, N-acetylglucosamine substituted, EC 2.7.8.-
   Palmitoyllipoteichoic acid (n=24), linked, unsubstituted + 24 UDP-N-acetyl-alpha-D-glucosamine(2-) ⇌ 24 proton + Palmitoyllipoteichoic acid (n=24), linked, N-acetyl-D-glucosamine + 24 UDP  (cytosol)
   Genes: 0000000.0.peg.568

4. stearoyl-lipoteichoic acid synthesis (n=24), linked, N-acetylglucosamine substituted, EC 2.7.8.-
   Stearoyllipoteichoic acid (n=24), linked, unsubstituted + 24 UDP-N-acetyl-alpha-D-glucosamine(2-) ⇌ 24 proton + Stearoyllipoteichoic acid (n=24), linked, N-acetyl-D-glucosamine + 24 UDP  (cytosol)
   Genes: 0000000.0.peg.568

5. anteisopentadecanoyl-lipoteichoic acid synthesis (n=24), linked, N-acetylglucosamine substituted, EC 2.7.8.-
   Anteisopentadecanoyllipoteichoic acid (n=24), linked, unsubstituted + 24 UDP-N-acetyl-alpha-D-glucosamine(2-) ⇌ Anteisopentadecanoyllipoteichoic acid (n=24), linked, N-acetyl-D-glucosamine + 24 proton + 24 UDP  (cytosol)
   Genes: 0000000.0.peg.568

6. anteisoheptadecanoyl-lipoteichoic acid synthesis (n=24), linked, N-acetylglucosamine substituted, EC 2.7.8.-
   Anteisoheptadecanoyllipoteichoic acid (n=24), linked, unsubstituted + 24 UDP-N-acetyl-alpha-D-glucosamine(2-) ⇌ Anteisoheptadecanoyllipoteichoic acid (n=24), linked, N-acetyl-D-glucosamine + 24 proton + 24 UDP  (cytosol)
   Genes: 0000000.0.peg.568

7. isotetradecanoyl-lipoteichoic acid synthesis (n=24), linked, N-acetylglucosamine substituted, EC 2.7.8.-
   Isotetradecanoyllipoteichoic acid (n=24), linked, unsubstituted + 24 UDP-N-acetyl-alpha-D-glucosamine(2-) ⇌ 24 proton + Isotetradecanoyllipoteichoic acid (n=24), linked, N-acetyl-D-glucosamine + 24 UDP  (cytosol)
   Genes: 0000000.0.peg.568

8. isopentadecanoyl-lipoteichoic acid synthesis (n=24), linked, N-acetylglucosamine substituted, EC 2.7.8.-
   Isopentadecanoyllipoteichoic acid (n=24), linked, unsubstituted + 24 UDP-N-acetyl-alpha-D-glucosamine(2-) ⇌ 24 proton + Isopentadecanoyllipoteichoic acid (n=24), linked, N-acetyl-D-glucosamine + 24 UDP  (cytosol)
   Genes: 0000000.0.peg.568

9. isohexadecanoyl-lipoteichoic acid synthesis (n=24), linked, N-acetylglucosamine substituted, EC 2.7.8.-
   Isohexadecanoyllipoteichoic acid (n=24), linked, unsubstituted + 24 UDP-N-acetyl-alpha-D-glucosamine(2-) ⇌ 24 proton + Isohexadecanoyllipoteichoic acid (n=24), linked, N-acetyl-D-glucosamine + 24 UDP  (cytosol)
   Genes: 0000000.0.peg.568

10. isoheptadecanoyl-lipoteichoic acid synthesis (n=24), linked, N-acetylglucosamine substituted, EC 2.7.8.-
   Isoheptadecanoyllipoteichoic acid (n=24), linked, unsubstituted + 24 UDP-N-acetyl-alpha-D-glucosamine(2-) ⇌ 24 proton + Isoheptadecanoyllipoteichoic acid (n=24), linked, N-acetyl-D-glucosamine + 24 UDP  (cytosol)
   Genes: 0000000.0.peg.568

11. Teichoic acid D-alanine substituted export
   Peptidoglycan polymer (n-1 subunits) + Prenol-45n teichoic acid-alanine substituted ⇌ glycerol teichoic acid (n=45), linked, D-ala substituted + Undecaprenyl phosphate  (cytosol)
   Genes: 0000000.0.peg.2401

12. Teichoic acid glucose substituted export
   Peptidoglycan polymer (n-1 subunits) + Prenol-45n teichoic acid-glucose substituted ⇌ glycerol teichoic acid (n=45), linked, glucose substituted + Undecaprenyl phosphate  (cytosol)
   Genes: 0000000.0.peg.2401

13. Teichoic acid unsubstituted export
   Peptidoglycan polymer (n-1 subunits) + Prenol-45n teichoic acid ⇌ glycerol teichoic acid (n=45), linked, unsubstituted + Undecaprenyl phosphate  (cytosol)
   Genes: 0000000.0.peg.2401

Genes: 0000000.0.peg.171, 0000000.0.peg.568, 0000000.0.peg.2401

Subsystem: Cell wall biosynthesis